A KEGG organism pathway
Organism: Helicobacter cinaedi CCUG 18818 = ATCC BAA-847 (Prokaryotes > Bacteria > Campylobacterota > Helicobacter)
Genes are placed on KEGG's reference pathway by orthology. The organism may not use every step.

## Reactions
* Pyruvate <=> Acetyl-CoA. 2 Reduced ferredoxin + Acetyl-CoA + CO2 + 2 H+ <=> 2 Oxidized ferredoxin + Pyruvate + CoA (R01196, EC 1.2.7.1). Catalysed by pyruvate ferredoxin oxidoreductase alpha subunit: HCBAA847_0405; pyruvate ferredoxin oxidoreductase beta subunit: porB (HCBAA847_0406); pyruvate ferredoxin oxidoreductase gamma subunit: HCBAA847_0403.
* Pyruvate <=> Acetyl-CoA. Pyruvate + CoA + Oxidized flavodoxin <=> Acetyl-CoA + CO2 + Reduced flavodoxin (R10866, EC 1.2.8.1). Catalysed by pyruvate synthase (flavodoxin) subunit A: HCBAA847_0405; pyruvate synthase (flavodoxin) subunit B: porB; pyruvate synthase (flavodoxin) subunit C: HCBAA847_0403.

The pathway described above: Pyruvate metabolism - Helicobacter cinaedi CCUG 18818 = ATCC BAA-847
KEGG pathway hcb00620
Class: Metabolism > Carbohydrate metabolism

## Modules complete in this genome
* Phosphate acetyltransferase-acetate kinase pathway, acetyl-CoA => acetate (M00579)
* CAM (Crassulacean acid metabolism), dark (M00168)
* Pyruvate oxidation, pyruvate => acetyl-CoA (M00307)
